B. uniformis ATCC 8492 (complicatedZ/CGP): Nicotinate and nicotinamide metabolism
Organism: an organism or community that the file does not name
15 reactions and 15 genes.
The model file names no subsystems; reactions are grouped by the subsystem or pathway that their identifiers have in BiGG, VMH, KEGG or MetaCyc, so a group may be only a fragment of its pathway.

- H2O + NAD -> AMP + 2 H+ + Nicotinamide ribonucleotide in the cytosol. NAD+ phosphohydrolase (EC 3.6.1.22, 3.6.1.9), encoded by FBBAKNMD_00046.
- H2O + Nicotinamide ribonucleotide -> Phosphate + N-Ribosylnicotinamide in the cytosol. Nicotinamide ribonucleotide phosphohydrolase (EC 3.1.3.5), encoded by FBBAKNMD_03853 or FBBAKNMD_03278 or FBBAKNMD_03277 or FBBAKNMD_01717.
- Phosphate + N-Ribosylnicotinamide <-> H+ + Nicotinamide + Ribose 1-phosphate in the cytosol. N-Ribosylnicotinamide:orthophosphate ribosyltransferase (EC 2.4.2.1), encoded by FBBAKNMD_02489 or FBBAKNMD_01532.
- Phosphate + Nicotinate D-ribonucleoside <-> H+ + Niacin + Ribose 1-phosphate in the cytosol. Nicotinate D-ribonucleoside:orthophosphate ribosyltransferase (EC 2.4.2.1), encoded by FBBAKNMD_02489 or FBBAKNMD_01532.
- H2O + ATP + PRPP + Niacin -> ADP + Phosphate + PPi + H+ + Nicotinate ribonucleotide in the cytosol. nicotinic acid mononucleotide pyrophosphorylase (EC 2.4.2.11, 6.3.4.21), encoded by FBBAKNMD_01299.
- H2O + Nicotinate ribonucleotide -> Phosphate + Nicotinate D-ribonucleoside in the cytosol. Nicotinate D-ribonucleotide phosphohydrolase (EC 3.1.3.5), encoded by FBBAKNMD_03278 or FBBAKNMD_03277 or FBBAKNMD_01717 or FBBAKNMD_03853.
- H2O + Nicotinamide ribonucleotide <-> NH3 + Nicotinate ribonucleotide in the cytosol. Nicotinamide-D-ribonucleotide amidohydrolase (EC 3.5.1.42), encoded by FBBAKNMD_02078.
- ATP + Nicotinate ribonucleotide <-> PPi + Deamido-NAD in the cytosol. ATP:nicotinamide-nucleotide adenylyltransferase (EC 2.7.7.1, 2.7.7.18), encoded by FBBAKNMD_02163.
- ATP + NH3 + Deamido-NAD -> NAD + PPi + AMP + 2 H+ in the cytosol. deamido-NAD+:ammonia ligase (AMP-forming) (EC 6.3.1.5, 6.3.5.1), encoded by FBBAKNMD_02377.
- PPi + Nicotinate ribonucleotide <-> PRPP + Niacin in the cytosol. Nicotinate D-ribonucleotide:diphosphate phosphoribosyltransferase (EC 2.4.2.11), encoded by FBBAKNMD_01299.
- H+ + PRPP + Quinolinate -> CO2 + PPi + Nicotinate ribonucleotide in the cytosol. Nicotinate-nucleotide:pyrophosphate phosphoribosyltransferase (carboxylating) (EC 2.4.2.19), encoded by FBBAKNMD_00063.
- ATP + Nicotinamide ribonucleotide -> NAD + PPi in the cytosol. ATP:nicotinamide-nucleotide adenylyltransferase (EC 2.7.7.1, 2.7.7.18), encoded by FBBAKNMD_02163.
- ATP + NAD -> NADP + ADP + H+ in the cytosol. ATP:NAD+ 2'-phosphotransferase (EC 2.7.1.23), encoded by FBBAKNMD_01008.
- O2 + L-Aspartate -> H2O2 + H+ + Iminoaspartate in the cytosol. L-aspartate:oxygen oxidoreductase (EC 1.4.3.16), encoded by FBBAKNMD_03197.
- Glycerone-phosphate + Iminoaspartate -> 2 H2O + Phosphate + Quinolinate in the cytosol. glycerone phosphate:iminosuccinate alkyltransferase (cyclizing) (EC 2.5.1.72), encoded by FBBAKNMD_03184.